One subsystem of R_intestinalis_L182 (cumbof/muODE), a genome-scale metabolic model of an organism or community that the file does not name: 5 reactions and 4 genes.

1. glutamine racemase, EC 5.1.1.10, 5.1.1.1
   L-Glutamine ⇌ D-Glutamine  (cytosol)
   Genes: LR027880_1_1466 or LR027880_1_1725 or LR027880_1_1945 or LR027880_1_2646

2. serine racemase, EC 5.1.1.10, 5.1.1.1
   L-Serine ⇌ D-Serine  (cytosol)
   Genes: LR027880_1_1466 or LR027880_1_1725 or LR027880_1_1945 or LR027880_1_2646

3. ornithine racemase, EC 5.1.1.10, 5.1.1.1
   Ornithine ⇌ D-Ornithine  (cytosol)
   Genes: LR027880_1_1466 or LR027880_1_1725 or LR027880_1_1945 or LR027880_1_2646

4. 2-Amino-3-mercaptopropionic acid racemase, EC 5.1.1.10, 5.1.1.1
   L-Cysteine ⇌ D-Cysteine  (cytosol)
   Genes: LR027880_1_1466 or LR027880_1_1725 or LR027880_1_1945 or LR027880_1_2646

5. amino-acid racemase, EC 5.1.1.10, 5.1.1.1
   L-Amino acid ⇌ D-Amino acid  (cytosol)
   Genes: LR027880_1_1466 or LR027880_1_1725 or LR027880_1_1945 or LR027880_1_2646

Genes: LR027880_1_1466, LR027880_1_1725, LR027880_1_1945, LR027880_1_2646

Subsystem: staphylopine biosynthesis